A KEGG organism pathway
Organism: Novibacillus thermophilus (Prokaryotes > Bacteria > Bacilli > Novibacillus)
The steps and any description are KEGG's general ones. This genome's genes are matched to them by orthology.

Reaction sequence 1 (genes listed for only part of it)
1) Sulfate => Adenylyl sulfate. ATP + Sulfate <=> Diphosphate + Adenylyl sulfate (R00529, EC 2.7.7.4). Catalysed by sulfate adenylyltransferase: B0W44_05565, B0W44_14530.
2) Adenylyl sulfate => 3'-Phosphoadenylyl sulfate. ATP + Adenylyl sulfate <=> ADP + 3'-Phosphoadenylyl sulfate (R00509, EC 2.7.1.25). Catalysed by adenylylsulfate kinase: B0W44_14440.
3) 3'-Phosphoadenylyl sulfate => Sulfite. Thioredoxin + 3'-Phosphoadenylyl sulfate <=> Thioredoxin disulfide + Sulfite + Adenosine 3',5'-bisphosphate (R02021, EC 1.8.4.8). Catalysed by phosphoadenosine phosphosulfate reductase: B0W44_06170.
4) Sulfite => Hydrogen sulfide. Reaction R00858 or R00859. No gene is listed for this step.

Further reactions
Hydrogen sulfide => L-Cysteine. O-Acetyl-L-serine + Hydrogen sulfide <=> L-Cysteine + Acetate (R00897, EC 2.5.1.47). Catalysed by cysteine synthase: B0W44_00390.

Other genes on the map
B0W44_00085: Crp/Fnr family transcriptional regulator [K16937; EC 1.8.5.2]
B0W44_07335: DoxX family protein [K16937; EC 1.8.5.2]

This pathway is Sulfur cycle - Novibacillus thermophilus.
KEGG pathway ntr01320
Class: Pathway map

Sulfur is one of the six most common chemical elements CHNOPS that constitute living organisms. This map shows a biogeochemical cycle of sulfur compounds and how different microorganisms are responsible for chemical transformations under different environments including atmospheric, hydrospheric and lithospheric environments. Details of chemical reactions and responsible enzymes are shown in map00920 for Sulfur metabolism. Here chemical transformations are represented by KEGG modules, including sulfur reduction from elemental sulfur to hydrogen sulfide by sulfur-reducing bacteria and archaea, sulfide oxidation from hydrogen sulfide to elemental sulfur by sulfur-oxidizing phototrophs, sulfur oxidataion from thiosulfate to sulfate by sulfur-oxidizing chemotrophs, dissimilatory sulfate reduction by sulfate-reducing bacteria and archaea, and assimilatory sulfate reduction by both prokaryotes and eukaryotes excluding animals.

Modules complete in this genome
Cysteine biosynthesis, serine => cysteine (M00021)
